model_updatedBiggDatabase (BioSystemsUM/bit-analysis): Exchange and demand reactions
Organism: an organism or community that the file does not name
92 reactions.

Boundary reactions, extracellular space, closed by default: arg L e L-Arginine; hxan e Hypoxanthine; ala L e L-Alanine; ptrc e Putrescine; gly e Glycine; spmd e Spermidine; glyc e Glycerol.

Boundary reactions, extracellular space, both ways: mg2 e Magnesium; pi e Phosphate; cobalt2 e Co2+; mn2 e Manganese; cro4 e Chromate; mobd e Molybdate; tungs e Tungstate; zn2 e Zinc; nh4 e Ammonium; meoh e Methanol; cu2 e Copper; n2 e Nitrogen; ca2 e Calcium; glc D e D-Glucose; so4 e Sulfate; na1 e Sodium; k e Potassium; cl e Chloride.

Boundary reactions, extracellular space, leaves the system: pta e Pentanoate; mso3 e Methanesulfonate; h2 e Hydrogen; leu L e L-Leucine; pyr e Pyruvate; tol e Toluene; sulfac e Sulfoacetate; fum e Fumarate; ethso3 e Ethanesulfonate; bz e Benzoate; ppoh e 1-Propanol; butso3 e Butanesulfonate; cu e Cu+; tc4 e Technetium(IV); cit e Citrate; so3 e Sulfite; pro L e L-Proline; aso4 e Arsenate; mal L e L-Malate; no3 e Nitrate; succ e Succinate; tc7 e Technetium(VII); akg e 2-Oxoglutarate; mn4 e Mn4+; gln L e L-Glutamine; 2obut e 2-Oxobutanoate; 4crsol e P-Cresol; 4hbald e 4-Hydroxybenzaldehyde; fru e D-Fructose; val L e L-Valine; ile L e L-Isoleucine; glu L e L-Glutamate; his L e L-Histidine; ibt e Isobutyrate; gua e Guanine; 4hbz e 4-Hydroxybenzoate; galur e D-Galacturonate; no2 e Nitrite; cd2 e Cadmium; glcglyc e 2-(beta-D-Glucosyl)-sn-glycerol; ac e Acetate; oxa e Oxalate; phenol e Phenol; bzal e Benzaldehyde; lys L e L-Lysine; hco3 e Bicarbonate; ser L e L-Serine; etoh e Ethanol; tsul e Thiosulfate; for e Formate; Lcyst e L-Cysteate; ni2 e Nickel; btoh e Butanol; glcur e D-Glucuronate.

Boundary reactions, cytosol, leaves the system: 5drib c 5'-deoxyribose; lac D c D-Lactate; ac c Acetate; h2 c Hydrogen; succ c Succinate; dialurate c Dialurate; amob c S-Adenosyl-4-methylthio-2-oxobutanoate; phb c Poly-beta-hydroxybutyrate.

Boundary reactions, cytosol, both ways: fum c Fumarate; rdmbzi c N1-(alpha-D-ribosyl)-5,6-dimethylbenzimidazole; for c Formate; akg c 2-Oxoglutarate.

Boundary reactions, cytosol, closed by default: 14glucan c 1,4-alpha-D-glucan.